EMBL GEMs Clostridium aceticum DSM 1496: Lysine biosynthesis
Organism: Clostridium aceticum DSM 1496
3 reactions and 2 genes.
The model file names no subsystems; reactions are grouped by the subsystem or pathway that their identifiers have in BiGG, VMH, KEGG or MetaCyc, so a group may be only a fragment of its pathway.

reaction | equation | compartment | EC | gene rule | PMID
L-2,3,4,5-tetrahydrodipicolinate N2-acetyltransferase | Acetyl-CoA + H2O + 2,3,4,5-Tetrahydrodipicolinate -> CoA + N-Acetyl-L-2-amino-6-oxopimelate | cytosol | 2.3.1.89 | WP_044823382.1 | -
E N-acetyl-L,L-diaminopimelate aminotransferase | L-Glutamate + N-Acetyl-L-2-amino-6-oxopimelate <-> 2-Oxoglutarate + N6-Acetyl-LL-2,6-diaminoheptanedioate | cytosol | 2.6.1.- | WP_082058065.1 | -
N-acetyl-L,L-diaminopimelate deacetylase | H2O + N6-Acetyl-LL-2,6-diaminoheptanedioate <-> LL-2,6-Diaminoheptanedioate + Acetate | cytosol | 3.5.1.47 | - | -